One subsystem of 1249615.4 (emmamglass/PATHGENN), a genome-scale metabolic model of Mycobacterium tuberculosis K: 12 reactions and 6 genes.
The model file names no subsystems; reactions are grouped by the subsystem or pathway that their identifiers have in BiGG, VMH, KEGG or MetaCyc, so a group may be only a fragment of its pathway.
Identifiers like mtu:Rv2607 are KEGG genes, often of other species, which seem to stand in for this genome's matching genes.

reaction | equation | compartment | EC | gene rule | PMID
Pyridoxine:oxygen oxidoreductase (deaminating) | Pyridoxol + O2 => Pyridoxal + H2O2 | cytosol | 1.1.3.12, 1.4.3.5 | mtu:Rv2607 | -
Rxnbwi-11.D | ATP + Pyridoxal <=> ADP + Pyridoxal phosphate + H+ | cytosol | 2.7.1.35 | rsk:RSKD131_0231 | -
PYRIDOXINE-4-DEHYDROGENASE-RXN | NADP + Pyridoxol <=> NADPH + H+ + Pyridoxal | cytosol | 1.1.1.65 | shy:SHJG_0854 | -
Pyridoxamine:oxygen oxidoreductase (deaminating) | PM + H2O + O2 => NH3 + H2O2 + Pyridoxal | cytosol | 1.4.3.5 | mtu:Rv2607 | -
2.7.1.35 (Plastidal) | ATP + Pyridoxol <=> ADP + H+ + Pyridoxine phosphate | cytosol | 2.7.1.-, 2.7.1.35 | rsk:RSKD131_0231 | -
1.4.3.5 (Plastidal) | Pyridoxine phosphate + O2 => Pyridoxal phosphate + H2O2 | cytosol | 1.4.3.5 | mtu:Rv2607 | -
2.7.1.35 (Plastidal) | ATP + PM <=> ADP + H+ + Pyridoxamine phosphate | cytosol | 2.7.1.35 | rsk:RSKD131_0231 | -
1.4.3.5 (Plastidal) | Pyridoxamine phosphate + H2O + O2 => NH3 + Pyridoxal phosphate + H2O2 | cytosol | 1.4.3.5 | mtu:Rv2607 | -
O-Phospho-4-hydroxy-L-threonine phospho-lyase (adding water) | 4-(Phosphonooxy)-threonine + H2O => 4-Hydroxy-L-threonine + Phosphate | cytosol | 4.2.3.1 | mtu:Rv1295 | -
O-Phospho-4-hydroxy-L-threonine:2-oxoglutarate aminotransferase | 4-(Phosphonooxy)-threonine + 2-Oxoglutarate <=> 2-Oxo-3-hydroxy-4-phosphobutanoate + L-Glutamate | cytosol | 2.6.1.52 | mtu:Rv0884c | -
NAD-dependent threonine 4-phosphate dehydrogenase | NAD + 4-(Phosphonooxy)-threonine <=> 2-Amino-3-oxo-4-phosphonooxybutyrate + NADH + H+ | cytosol | 1.1.1.262 | rhj:HZY79_12550 | -
rxn05116 | H+ + 2-Amino-3-oxo-4-phosphonooxybutyrate => 3-Amino-2-oxopropyl phosphate + CO2 | cytosol | - | rhj:HZY79_12550 | -

Subsystem: Vitamin B6 metabolism